Organism: Bos taurus
Category: Metabolic

Reactions:
1. NADH + Dihydroxyacetone phosphate + Hydrogen Ion => NAD + Glycerol 3-phosphate; catalyst: Glycerol-3-phosphate dehydrogenase [NAD(+)], cytoplasmic (GPD1)
2. Decanoyl-CoA + Glycerol 3-phosphate => Coenzyme A + LPA(10:0/0:0); catalyst: Dihydroxyacetone phosphate acyltransferase (GNPAT)
3. Transport: LPA(10:0/0:0) [Mitochondrial Outer Membrane] => LPA(10:0/0:0) [Endoplasmic Reticulum Membrane]
4. Anteisoheneicosanoyl-CoA + LPA(10:0/0:0) => Coenzyme A + PA(10:0/a-21:0); catalyst: 1-acyl-sn-glycerol-3-phosphate acyltransferase alpha (AGPAT1)
5. Water + PA(10:0/a-21:0) => DG(10:0/a-21:0/0:0) + Phosphate; catalyst: Lipin 1 (LPIN1)
6. Isotetradecanoyl-CoA + DG(10:0/a-21:0/0:0) => Coenzyme A + TG(10:0/a-21:0/i-14:0); catalyst: Diacylglycerol O-acyltransferase 1 (DGAT1)

Linked pathways:
Glycolysis via Dihydroxyacetone phosphate

Proteins:
Glycerol-3-phosphate dehydrogenase [NAD(+)], cytoplasmic (GPD1, Q5EA88); Dihydroxyacetone phosphate acyltransferase (GNPAT, A4IF87); Lipin 1 (LPIN1, E1BPE8); Diacylglycerol O-acyltransferase 1 (DGAT1, Q8MK44); 1-acyl-sn-glycerol-3-phosphate acyltransferase alpha (AGPAT1, Q95JH2)

Metabolites:
Anteisoheneicosanoyl-CoA; Coenzyme A; DG(10:0/a-21:0/0:0); Decanoyl-CoA; Dihydroxyacetone phosphate; Glycerol 3-phosphate; Hydrogen Ion; Isotetradecanoyl-CoA; LPA(10:0/0:0); NAD; NADH; PA(10:0/a-21:0); Phosphate; TG(10:0/a-21:0/i-14:0); Water

Summary:
A triglyceride (TG, triacylglycerol, TAG, or triacylglyceride) is an ester derived from glycerol and three fatty acids. Triglycerides are the main constituents of body fat in humans and other animals, as well as vegetable fat. They are also present in the blood to enable the bidirectional transference of adipose fat and blood glucose from the liver, and are a major component of human skin oils (Wikipedia). De novo biosynthesis of triglycerides is also known as the phosphatidic acid pathway, and it is mainly associated with the liver and adipose tissue. All membrane-localized enzymes are coloured dark green in the image. First, dihydroxyacetone phosphate (or glycerone phosphate) from glycolysis is used by the cytosolic enzyme glycerol-3-phosphate dehydrogenase [NAD(+)] to synthesize sn-glycerol 3-phosphate. Second, the mitochondrial outer membrane enzyme glycerol-3-phosphate acyltransferase esterifies an acyl-group to the sn-1 position of sn-glycerol 3-phosphate to form 1-acyl-sn-glycerol 3-phosphate (lysophosphatidic acid or LPA). The next three steps are localized to the endoplasmic reticulum membrane. The enzyme 1-acyl-sn-glycerol-3-phosphate acyltransferase converts LPA into phosphatidic acid (1,2-diacyl-sn-glycerol 3-phosphate) by esterifying an acyl-group to the sn-2 position of the glycerol backbone. Next, magnesium-dependent phosphatidate phosphatase catalyzes the conversion of phosphatidic acid into diacylglycerol. Last, the enzyme diacylglycerol O-acyltransferase synthesizes triacylglycerol from diacylglycerol and a fatty acyl-CoA.

Pathway: De Novo Triacylglycerol Biosynthesis TG(10:0/a-21:0/i-14:0) (SMP0108822, PW109865)